# De Novo Triacylglycerol Biosynthesis TG(20:0/13:0/12:0) (SMP0026287, PW027162)

Organism: Homo sapiens
Category: Metabolite Pathway / Metabolic

## Description
A triglyceride (TG, triacylglycerol, TAG, or triacylglyceride) is an ester derived from glycerol and three fatty acids. Triglycerides are the main constituents of body fat in humans and other animals, as well as vegetable fat. They are also present in the blood to enable the bidirectional transference of adipose fat and blood glucose from the liver, and are a major component of human skin oils. (Wikipedia) De novo biosynthesis of triglycerides is also known as the phosphatidic acid pathway, and it is mainly associated with the liver and adipose tissue. All membrane-localized enzymes are coloured dark green in the image. First, dihydroxyacetone phosphate (or glycerone phosphate) from glycolysis is used by the cytosolic enzyme glycerol-3-phosphate dehydrogenase [NAD(+)] to synthesize sn-glycerol 3-phosphate. Second, the mitochondrial outer membrane enzyme glycerol-3-phosphate acyltransferase esterifies an acyl-group to the sn-1 position of sn-glycerol 3-phosphate to form 1-acyl-sn-glycerol 3-phosphate (lysophosphatidic acid or LPA). The next three steps are localized to the endoplasmic reticulum membrane. The enzyme 1-acyl-sn-glycerol-3-phosphate acyltransferase converts LPA into phosphatidic acid (1,2-diacyl-sn-glycerol 3-phosphate) by esterifying an acyl-group to the sn-2 position of the glycerol backbone. Next, magnesium-dependent phosphatidate phosphatase catalyzes the conversion of phosphatidic acid into diacylglycerol. Last, the enzyme diacylglycerol O-acyltransferase synthesizes triacylglycerol from diacylglycerol and a fatty acyl-CoA.

## Reactions
1. NADH + Dihydroxyacetone phosphate + Hydrogen Ion => NAD + Glycerol 3-phosphate; catalysed by Glycerol-3-phosphate dehydrogenase [NAD(+)], cytoplasmic (GPD1)
2. Eicosanoyl-CoA + Glycerol 3-phosphate => Coenzyme A + LPA(20:0/0:0); catalysed by Glycerol-3-phosphate acyltransferase 1, mitochondrial (GPAM)
3. LPA(20:0/0:0) + Tridecanoyl-CoA => Coenzyme A + PA(20:0/13:0); catalysed by 1-acyl-sn-glycerol-3-phosphate acyltransferase alpha (AGPAT1)
4. Water + PA(20:0/13:0) => Phosphate + DG(20:0/13:0/0:0); catalysed by Phosphatidate phosphatase LPIN1 (LPIN1)
5. Lauroyl-CoA + DG(20:0/13:0/0:0) => Coenzyme A + TG(20:0/13:0/12:0); catalysed by Diacylglycerol O-acyltransferase 1 (DGAT1)

## Linked pathways
Glycolysis via Dihydroxyacetone phosphate

## Proteins
Glycerol-3-phosphate acyltransferase 1, mitochondrial (GPAM, Q9HCL2); Glycerol-3-phosphate dehydrogenase [NAD(+)], cytoplasmic (GPD1, P21695); 1-acyl-sn-glycerol-3-phosphate acyltransferase alpha (AGPAT1, Q99943); Diacylglycerol O-acyltransferase 1 (DGAT1, O75907); Phosphatidate phosphatase LPIN1 (LPIN1, Q14693)

## Metabolites
Coenzyme A; DG(20:0/13:0/0:0); Dihydroxyacetone phosphate; Eicosanoyl-CoA; Glycerol 3-phosphate; Hydrogen Ion; LPA(20:0/0:0); Lauroyl-CoA; NAD; NADH; PA(20:0/13:0); Phosphate; TG(20:0/13:0/12:0); Tridecanoyl-CoA; Water

## References
PMID 18238778, PMID 21873652, PMID 16214399, PMID 8944226, PMID 24549054, PMID 7772607, PMID 14702039, PMID 17974005